Cecum.out.p_ctg.gfa.seq.fa.len.circular.fa.085 (ParkinsonLab/ChickenGIT_modeling): genome-scale metabolic model of an organism or community that the file does not name
File Cecum.out.p_ctg.gfa.seq.fa.len.circular.fa.085.xml in the GitHub repository ParkinsonLab/ChickenGIT_modeling.
gapseq version: 1.4.0; Sequence DB md5sum: 954ab58 (2024-11-06, Bacteria)

The model has 727 reactions, 784 metabolites and 110 genes. Metabolites by compartment: cytosol 697, extracellular space 87.

Subsystems (reactions, genes):
- Reactions with no subsystem: 321, 12
- Exchange and demand reactions: 88, 0
- L-tryptophan degradation V (side chain pathway): 46, 3
- ethanol degradation II: 43, 4
- heterolactic fermentation: 36, 9
- Bifidobacterium shunt: 29, 10
- BIFIDOSHUNT2: 29, 10
- aromatic biogenic amine degradation (bacteria): 24, 3
- octane oxidation: 23, 3
- hypotaurine degradation: 23, 3
- limonene degradation IV (anaerobic): 23, 3
- glycolysis III (from glucose): 21, 8
- glycolysis I (from glucose 6-phosphate): 21, 8
- tRNA charging: 20, 21
- pyruvate fermentation to ethanol I: 19, 2
- glycolysis IV (plant cytosol): 18, 8
- acetylene degradation: 18, 2
- ethanolamine utilization: 18, 2
- pyruvate fermentation to ethanol III: 18, 1
- (S)-propane-1,2-diol degradation: 18, 2
- glycolysis II (from fructose 6-phosphate): 17, 7
- ethanol degradation I: 17, 1
- L-valine degradation II: 17, 1
- pyruvate fermentation to ethanol II: 17, 1
- 3-methylbutanol biosynthesis (engineered): 17, 1
- pyruvate fermentation to isobutanol (engineered): 17, 1
- butanol and isobutanol biosynthesis (engineered): 17, 1
- poly(glycerol phosphate) wall teichoic acid biosynthesis: 15, 4
- Calvin-Benson-Bassham cycle: 15, 4
- PWY-8440: 15, 3
- gluconeogenesis I: 13, 6
- PEPTIDOGLYCANSYN-PWY2: 13, 13
- purine ribonucleosides degradation: 13, 3
- formaldehyde assimilation II (assimilatory RuMP Cycle): 13, 2
- pentose phosphate pathway (non-oxidative branch) II: 13, 2
- fluoroacetate and fluorothreonine biosynthesis: 12, 3
- Entner-Doudoroff pathway III (semi-phosphorylative): 11, 4
- adenine and adenosine salvage I: 11, 2
- inosine 5'-phosphate degradation: 11, 2
- guanosine nucleotides degradation III: 11, 2
- adenine and adenosine salvage III: 11, 2
- adenine and adenosine salvage V: 11, 2
- guanine and guanosine salvage: 11, 2
- salinosporamide A biosynthesis: 11, 2
- purine deoxyribonucleosides degradation I: 11, 2
- adenosine nucleotides degradation II: 11, 2
- xanthine and xanthosine salvage: 11, 2
- sucrose degradation II (sucrose synthase): 10, 3
- UDP-N-acetylmuramoyl-pentapeptide biosynthesis II (lysine-containing): 9, 9
- UDP-N-acetylmuramoyl-pentapeptide biosynthesis I (meso-diaminopimelate containing): 9, 9
- sucrose degradation IV (sucrose phosphorylase): 9, 2
- starch biosynthesis: 9, 2
- pentose phosphate pathway (non-oxidative branch): 9, 1
- pentose phosphate pathway (partial): 9, 1
- pyrimidine deoxyribonucleosides degradation: 9, 2
- di-trans,poly-cis-undecaprenyl phosphate biosynthesis: 9, 2
- D-galactose degradation I (Leloir pathway): 8, 2
- UDP-N-acetylmuramoyl-pentapeptide biosynthesis III (meso-diaminopimelate containing): 8, 8
- 1,3-propanediol biosynthesis (engineered): 8, 2
- 1,3-dimethylbenzene degradation to 3-methylbenzoate: 8, 2
- 1,4-dimethylbenzene degradation to 4-methylbenzoate: 8, 2
- 3-chlorotoluene degradation II: 8, 2
- toluene degradation to benzoate: 8, 2
- UDP-N-acetyl-D-glucosamine biosynthesis I: 7, 3
- reductive glycine pathway of autotrophic CO2 fixation: 6, 2
- UDP-alpha-D-glucose biosynthesis I: 6, 2
- mandelate degradation I: 6, 1
- D-phenylglycine degradation: 6, 1
- ethylene glycol degradation: 6, 2
- bile acid 7alpha-dehydroxylation: 6, 1
- bile acid 7beta-dehydroxylation: 6, 1
- BAI-PWY: 6, 1
- poly(ribitol phosphate) wall teichoic acid biosynthesis I (B. subtilis): 5, 3
- poly(ribitol phosphate) wall teichoic acid biosynthesis II (S. aureus): 5, 3
- poly(3-O-beta-D-glucopyranosyl-N-acetylgalactosamine 1-phosphate) wall teichoic acid biosynthesis: 5, 3
- (S)-lactate fermentation to propanoate, acetate and hydrogen: 5, 3
- pyruvate fermentation to butanol I: 5, 1
- GDP-mannose biosynthesis: 5, 2
- dTDP-L-rhamnose biosynthesis: 5, 1
- glucose and glucose-1-phosphate degradation: 5, 1
- glycogen degradation I: 5, 1
- glycogen biosynthesis I (from ADP-D-Glucose): 5, 1
- GDP-glucose biosynthesis: 5, 1
- streptomycin biosynthesis: 5, 1
- glycogen degradation II: 5, 1
- glycogen biosynthesis III (from alpha-maltose 1-phosphate): 5, 1
- glucosylglycerol biosynthesis: 5, 1
- CDP-6-deoxy-D-gulose biosynthesis: 5, 1
- 4-nitrotoluene degradation I: 5, 2
- p-cymene degradation to p-cumate: 5, 2
- (-)-dehydrodiconiferyl alcohol degradation: 5, 2
- m-cresol degradation: 5, 1
- 2,5-xylenol and 3,5-xylenol degradation: 5, 1
- pinoresinol degradation: 5, 1
- peptidoglycan maturation (meso-diaminopimelate containing): 5, 1
- ARGDEGRAD-PWY2: 4, 3
- peptidoglycan recycling I: 4, 3
- myo-inositol degradation I: 4, 2
- 4-aminobutanoate degradation III: 4, 1
- ethylene glycol biosynthesis (engineered): 4, 1
- erythritol biosynthesis I: 4, 1
- sucrose degradation III (sucrose invertase): 4, 1
- 1,5-anhydrofructose degradation: 4, 1
- sucrose biosynthesis III: 4, 1
- formaldehyde oxidation I: 4, 1
- L-lysine degradation I: 4, 1
- L-lysine degradation X: 4, 1
- sedoheptulose bisphosphate bypass: 4, 1
- L-lactaldehyde degradation (anaerobic): 4, 1
- FUCDEGRA-NP: 4, 1
- 4-nitrophenol degradation I: 4, 1
- 4-hydroxyacetophenone degradation: 4, 1
- iso-bile acids biosynthesis I: 4, 1
- bile acids 3-O-epimerization: 4, 1
- ISOBILE-BIOSYN: 4, 1
- choline biosynthesis III: 4, 1
- phosphatidylcholine biosynthesis I: 4, 1
- pyrimidine deoxyribonucleotides de novo biosynthesis II: 4, 1
- adenosine deoxyribonucleotides de novo biosynthesis II: 4, 1
- guanosine deoxyribonucleotides de novo biosynthesis II: 4, 1
- arsenate detoxification I: 3, 4
- reductive monocarboxylic acid cycle: 3, 1
- acetate conversion to acetyl-CoA: 3, 0
- L-isoleucine biosynthesis V: 3, 0
- cis-genanyl-CoA degradation: 3, 0
- PWY-8328: 3, 0
- mycolyl-arabinogalactan-peptidoglycan complex biosynthesis: 3, 1
- UDP-alpha-D-galactose biosynthesis: 3, 1
- ppGpp biosynthesis: 3, 1
- formaldehyde assimilation I (serine pathway): 3, 2
- beta-alanine degradation II: 3, 1
- acrylate degradation: 3, 1
- propanoyl-CoA degradation II: 3, 1
- CMP-legionaminate biosynthesis I: 3, 2
- putrescine degradation I: 3, 1
- putrescine degradation IV: 3, 1
- putrescine degradation V: 3, 1
- 2,4-dinitrotoluene degradation: 3, 1
- L-valine degradation I: 3, 1
- 2'-deoxy-alpha-D-ribose 1-phosphate degradation: 3, 2
- 1,4-dichlorobenzene degradation: 3, 1
- gamma-hexachlorocyclohexane degradation: 3, 1
- resorcinol degradation: 3, 1
- pentachlorophenol degradation: 3, 1
- 4-nitrophenol degradation II: 3, 1
- 4-sulfocatechol degradation: 3, 1
- 3,5-dichlorocatechol degradation: 3, 1
- 4-chlorocatechol degradation: 3, 1
- 3-chlorocatechol degradation I (ortho): 3, 1
- 4,5-dichlorocatechol degradation: 3, 1
- 3,4,6-trichlorocatechol degradation: 3, 1
- chlorosalicylate degradation: 3, 1
- 2,4,6-trichlorophenol degradation: 3, 1
- 3-chlorocatechol degradation II (ortho): 3, 1
- 2,4,5-trichlorophenoxyacetate degradation: 3, 1
- 4-aminophenol degradation: 3, 1
- gamma-resorcylate degradation II: 3, 1
- gamma-resorcylate degradation I: 3, 1
- thioredoxin pathway: 3, 1
- (aminomethyl)phosphonate degradation: 2, 1
- glyphosate degradation III: 2, 1
- arsenate detoxification III (mycothiol): 2, 3
- pyrimidine deoxyribonucleotides de novo biosynthesis III: 2, 3
- oleandomycin activation/inactivation: 2, 2
- arsenate detoxification II: 2, 3
- molybdenum cofactor biosynthesis: 2, 4
- roxarsone degradation I: 2, 3
- PI-ABC-TRANS: 2, 3
- adenosine ribonucleotides de novo biosynthesis: 2, 1
- L-methionine degradation I (to L-homocysteine): 2, 1
- S-adenosyl-L-methionine cycle II: 2, 1
- S-adenosyl-L-methionine salvage I: 2, 1
- S-adenosyl-L-methionine biosynthesis: 2, 1
- PWY-6151-GS: 2, 1
- SO4ASSIM-PWY2: 2, 1
- L-lactaldehyde degradation (aerobic): 2, 1
- lactate biosynthesis (archaea): 2, 1
- L-rhamnose degradation II: 2, 1
- purine nucleobases degradation II (anaerobic): 2, 1
- lactate fermentation to acetate, CO2 and hydrogen (Desulfovibrionales): 2, 1
- guanosine ribonucleotides de novo biosynthesis: 2, 1
- L-ornithine degradation II (Stickland reaction): 2, 2
- PWY-8187: 2, 2
- pyruvate fermentation to lactate: 2, 1
- PWY-8086-GS: 2, 1
- 1,2-dichloroethane degradation: 2, 1
- L-carnitine degradation III: 2, 1
- 4-hydroxyphenylacetate degradation: 2, 1
- methylglyoxal degradation III: 2, 1
- pyrimidine ribonucleosides salvage II: 2, 1
- pyrimidine ribonucleosides salvage III: 2, 1
- 4-hydroxymandelate degradation: 2, 1
- D-arabinose degradation I: 2, 1
- purine deoxyribonucleosides salvage: 2, 2
- NAD salvage pathway I (PNC VI cycle): 2, 1
- pyrimidine ribonucleosides degradation: 2, 1
- glycerol degradation III: 2, 1
- glycine betaine biosynthesis I (Gram-negative bacteria): 2, 1
- choline degradation I: 2, 1
- glycine betaine biosynthesis II (Gram-positive bacteria): 2, 1
- 4-nitrotoluene degradation II: 2, 1
- 4-chloronitrobenzene degradation: 2, 1
- 2-amino-3-carboxymuconate semialdehyde degradation to 2-hydroxypentadienoate: 2, 1
- 2-aminophenol degradation: 2, 1
- 4-toluenesulfonate degradation I: 2, 1
- 4-coumarate degradation (anaerobic): 2, 1
- vanillin and vanillate degradation I: 2, 1
- vanillin and vanillate degradation II: 2, 1
- 4-coumarate degradation (aerobic): 2, 1
- trans-caffeate degradation (aerobic): 2, 1
- L-asparagine biosynthesis III (tRNA-dependent): 2, 2
- peptidoglycan cross-bridge biosynthesis I (S. aureus): 2, 2
- iso-bile acids biosynthesis II: 2, 1
- L-alanine biosynthesis III: 2, 2
- molybdopterin biosynthesis: 2, 2
- thiazole component of thiamine diphosphate biosynthesis II: 2, 2
- thiazole component of thiamine diphosphate biosynthesis I: 2, 2
- [2Fe-2S] iron-sulfur cluster biosynthesis: 2, 2
- tRNA-uridine 2-thiolation and selenation (bacteria): 2, 2
- bis(guanylyl molybdopterin) cofactor sulfurylation: 2, 2
- cytidylyl molybdenum cofactor sulfurylation: 2, 2
- THIAZOLE-SYN-GS1: 2, 2
- PWY2B4Q-9: 1, 2
- UTP and CTP dephosphorylation II: 1, 2
- pyrimidine deoxyribonucleotides de novo biosynthesis I: 1, 2
- UTP and CTP dephosphorylation I: 1, 2
- pyrimidine deoxyribonucleotides biosynthesis from CTP: 1, 2
- ATP biosynthesis: 1, 2
- PWY-8421: 1, 2
- PWY-8422: 1, 2
- PWY-8423: 1, 2
- EXC-STARCH-N27: 1, 2
- NA-F0F1ATPSYN: 1, 2
- methylglyoxal degradation VII: 1, 1
- trans-4-hydroxy-L-proline degradation II: 1, 1
- L-arabinose degradation III: 1, 1
- D-galacturonate degradation II: 1, 1
- D-galactarate degradation II: 1, 1
- D-glucarate degradation II: 1, 1
- D-glucuronate degradation II: 1, 1
- L-lyxonate degradation: 1, 1
- D-xylose degradation V: 1, 1
- oxalate degradation IV: 1, 1
- type I lipoteichoic acid biosynthesis (S. aureus): 1, 1
- L-lysine fermentation to acetate and butanoate: 1, 1
- purine nucleobases degradation I (anaerobic): 1, 1
- gallate degradation III (anaerobic): 1, 1
- acetate and ATP formation from acetyl-CoA I: 1, 1
- pyruvate fermentation to acetate II: 1, 1
- glycine degradation (Stickland reaction): 1, 1
- glycine biosynthesis III: 1, 1
- L-alanine degradation I: 1, 1
- ansatrienin biosynthesis: 1, 1
- PWY-8072: 1, 1
- UDP-N-acetyl-D-galactosamine biosynthesis I: 1, 1
- teichuronic acid biosynthesis (B. subtilis 168): 1, 1
- PWY4: 1, 1
- formaldehyde oxidation IV (thiol-independent): 1, 1
- 4-aminobutanoate degradation I: 1, 1
- N-methylpyrrolidone degradation: 1, 1
- TCA cycle IV (2-oxoglutarate decarboxylase): 1, 1
- nicotine degradation I (pyridine pathway): 1, 1
- 4-aminobutanoate degradation II: 1, 1
- nicotine degradation II (pyrrolidine pathway): 1, 1
- 3-hydroxypropanoate cycle: 1, 1
- glyoxylate assimilation: 1, 1
- reductive acetyl coenzyme A pathway I (homoacetogenic bacteria): 1, 1
- formate assimilation into 5,10-methylenetetrahydrofolate: 1, 1
- folate polyglutamylation: 1, 1
- folate transformations I: 1, 1
- LWP-GS: 1, 1
- 2-deoxy-D-ribose degradation I: 1, 1
- galactitol degradation: 1, 1
- lactose and galactose degradation I: 1, 1
- N-acetyl-D-galactosamine degradation: 1, 1
- D-galactosamine and N-acetyl-D-galactosamine degradation: 1, 1
- D-tagatose degradation: 1, 1
- L-arginine biosynthesis II (acetyl cycle): 1, 1
- L-citrulline degradation: 1, 1
- urea cycle: 1, 1
- L-arginine biosynthesis IV (archaebacteria): 1, 1
- aminopropanol phosphate biosynthesis II: 1, 1
- L-threonine degradation III (to methylglyoxal): 1, 1
- L-threonine degradation II: 1, 1
- UDP-beta-L-arabinose biosynthesis I (from UDP-alpha-D-xylose): 1, 1
- photorespiration II: 1, 1
- beta-(1,4)-mannan degradation: 1, 1
- beta-1,4-D-mannosyl-N-acetyl-D-glucosamine degradation: 1, 1
- pyridoxal 5'-phosphate biosynthesis I: 1, 1
- pyruvate fermentation to (S)-acetoin: 1, 1
- L-lysine degradation IV: 1, 1
- phenylethylamine degradation I: 1, 1
- L-phenylalanine degradation II (anaerobic): 1, 1
- phenylethylamine degradation II: 1, 1
- styrene degradation: 1, 1
- phenylethanol degradation: 1, 1
- TYR-DEG-4HPAC: 1, 1
- catechol degradation to 2-hydroxypentadienoate II: 1, 1
- protocatechuate degradation III (para-cleavage pathway): 1, 1
- 4-amino-3-hydroxybenzoate degradation: 1, 1
- 2,3-dihydroxybenzoate degradation: 1, 1
- naphthalene degradation (aerobic): 1, 1
- carbaryl degradation: 1, 1
- L-arginine degradation VIII (arginine oxidase pathway): 1, 1
- L-arginine degradation IX (arginine:pyruvate transaminase pathway): 1, 1
- L-threonine degradation I: 1, 1
- protocatechuate degradation I (meta-cleavage pathway): 1, 1
- L-arginine degradation II (AST pathway): 1, 1
- cyclohexanol degradation: 1, 1
- nylon-6 oligomer degradation: 1, 1
- sulfoacetaldehyde degradation II: 1, 1
- pyruvate fermentation to butanoate: 1, 0
- reductive TCA cycle I: 1, 0
- incomplete reductive TCA cycle: 1, 0
- reductive TCA cycle II: 1, 0
- pyruvate fermentation to acetone: 1, 0
- pyruvate fermentation to hexanol (engineered): 1, 0
- isopropanol biosynthesis (engineered): 1, 0
- PWY-8189: 1, 0
- PWY-8275: 1, 0
- PYR-ACCOA-FROX: 1, 0
- L-selenocysteine biosynthesis I (bacteria): 1, 1
- queuosine biosynthesis: 1, 1
- queuosine biosynthesis III (queuosine salvage): 1, 1
- acyl-[acyl-carrier protein] thioesterase pathway: 1, 1
- palmitoleate biosynthesis II (plants and bacteria): 1, 1
- palmitate biosynthesis II (type II fatty acid synthase): 1, 1
- cis-vaccenate biosynthesis: 1, 1
- stearate biosynthesis II (bacteria and plants): 1, 1
- palmitate biosynthesis I (type I fatty acid synthase): 1, 1
- palmitoleate biosynthesis I (from (5Z)-dodec-5-enoate): 1, 1
- bacterial bioluminescence: 1, 1
- mycobacterial sulfolipid biosynthesis: 1, 1
- anteiso-branched-chain fatty acid biosynthesis: 1, 1
- odd iso-branched-chain fatty acid biosynthesis: 1, 1
- even iso-branched-chain fatty acid biosynthesis: 1, 1
- PWY-8279: 1, 1
- stearate biosynthesis IV: 1, 1
- alpha-diglucosyldiacylglycerol biosynthesis: 1, 1
- tetrapyrrole biosynthesis I (from glutamate): 1, 2
- glutaminyl-tRNAgln biosynthesis via transamidation: 1, 2
- enterobacterial common antigen biosynthesis: 1, 1
- H. pylori 26695 O-antigen biosynthesis: 1, 1
- Escherichia coli serotype O:86 O antigen biosynthesis: 1, 1
- Escherichia coli serotype O:104 O antigen biosynthesis: 1, 1
- Escherichia coli serotype O:9a O antigen biosynthesis: 1, 1
- Salmonella enterica serotype O:54 O antigen biosynthesis: 1, 1
- Escherichia coli serotype O:77/Salmonella enterica serotype O:6,14 O antigen biosynthesis: 1, 1
- Salmonella enterica serotype O:18 O antigen biosynthesis: 1, 1
- Escherichia coli serotype O:85/Salmonella enterica serotype O:17 O antigen biosynthesis: 1, 1
- Salmonella enterica serotype O:6,7 O antigen biosynthesis: 1, 1
- Escherichia coli serotype O:15 O antigen biosynthesis: 1, 1
- Escherichia coli serotype O:7 O antigen biosynthesis: 1, 1
- Escherichia coli serotype O:8 O antigen biosynthesis: 1, 1
- Escherichia coli serotype O:55/Salmonella enterica serotype O:50 O antigen biosynthesis: 1, 1
- Escherichia coli serotype O:56 O antigen biosynthesis: 1, 1
- Escherichia coli serotype O:107 O antigen biosynthesis: 1, 1
- Escherichia coli serotype O:117 O antigen biosynthesis: 1, 1
- Escherichia coli serotype O:111/Salmonella enterica serotype O:35 O antigen biosynthesis: 1, 1
- Escherichia coli serotype O:128 O antigen biosynthesis: 1, 1
- Escherichia coli serotype O:157/Salmonella enterica serotype O:30 O antigen biosynthesis: 1, 1
- Escherichia coli serotype O:152 O antigen biosynthesis: 1, 1
- Salmonella enterica serotype O:13 O antigen biosynthesis: 1, 1
- Escherichia coli serotype O:127 O antigen biosynthesis: 1, 1
- Shigella boydii serotype 6 O antigen biosynthesis: 1, 1
- Escherichia coli serotype O:169 O antigen biosynthesis: 1, 1
- Escherichia coli serotype O:183/Shigella boydii serotype O:10 O antigen biosynthesis: 1, 1
- Escherichia coli serotype O:21/Salmonella enterica serotype O:38 O antigen biosynthesis: 1, 1
- Salmonella enterica serotype O:39 O antigen biosynthesis: 1, 1
- Escherichia coli serotype O:1B/Salmonella enterica serotype O:42 O antigen biosynthesis: 1, 1
- Escherichia coli serotype O:71/Salmonella enterica serotype O:28ac O antigen biosynthesis: 1, 1
- Escherichia coli serotype O:51/Salmonella enterica serotype O:57 O antigen biosynthesis: 1, 1
- Escherichia coli serotype O:177 O antigen biosynthesis: 1, 1
- Escherichia coli serotype O:9 O antigen biosynthesis: 1, 1
- Escherichia coli serotype O:2 O antigen biosynthesis: 1, 1
- Escherichia coli serotype O:50 O antigen biosynthesis: 1, 1
- Escherichia coli serotype O:149/Shigella boydii serotype O1 O antigen biosynthesis: 1, 1
- Escherichia coli serotype O:52 O antigen biosynthesis: 1, 1
- Escherichia coli serotype O:49 O antigen biosynthesis: 1, 1
- pyruvate fermentation to (R)-acetoin I: 1, 1

Biomass reaction Bacterial Gram-positive biomass reaction: 36.5027 H2O + 41.3099 ATP + 0.131708 L-Methionine + 0.0051655 S-Adenosyl-L-methionine + 0.0051655 NAD + 0.0051655 CoA + 0.0051655 NADP + 0.0434227 UTP + 0.310489 L-Alanine + 0.475006 Glycine + 0.065235 GTP + 0.224427 L-Arginine + 0.0401912 CTP + 0.302882 L-Glutamine + 0.302882 L-Glutamate + 0.0051655 Tetrahydrofolate + 0.0051655 10-Formyltetrahydrofolate + 0.0142772 dATP + 0.216819 L-Threonine + 0.0277901 dGTP + 0.37563 L-Lysine + 0.00189232 Bactoprenyl diphosphate + 0.0051655 FAD + 0.0051655 TPP + 0.00729445 Mn2+ + 0.00729445 Zn2+ + 0.172124 L-Aspartate + 0.0950963 L-Histidine + 0.186864 L-Proline + 0.00729445 Co2+ + 0.357086 L-Valine + 0.00729445 fe3 + 0.0660919 L-Cysteine + 0.00729445 Ca2+ + 0.00729445 Cu2+ + 0.00729445 Fe2+ + 0.0051655 GSH + 0.128855 L-Tyrosine + 0.172124 L-Asparagine + 0.313818 L-Isoleucine + 0.403208 L-Leucine + 0.204457 L-Phenylalanine + 0.25153 L-Serine + 0.063239 L-Tryptophan + 0.0051655 ACP + 0.00729445 K+ + 0.00729445 Mg + 0.00189232 glycerol teichoic acid (n=45), linked, unsubstituted + 0.00189232 glycerol teichoic acid (n=45), linked, glucose substituted + 0.00189232 glycerol teichoic acid (n=45), linked, D-ala substituted + 0.00189232 Stearoyllipoteichoic acid (n=24), linked, unsubstituted + 0.00189232 Isoheptadecanoyllipoteichoic acid (n=24), linked, unsubstituted + 0.00189232 Anteisoheptadecanoyllipoteichoic acid (n=24), linked, unsubstituted + 0.0277901 dCTP + 0.0142772 TTP + 0.00729445 Sulfate + 0.00729445 Cl- + 0.0051655 Putrescine + 0.0051655 Spermidine + 0.0051655 5-Methyltetrahydrofolate + 0.0051655 Pyridoxal phosphate + 0.0051655 Riboflavin + 0.0051655 Heme + 0.0051655 Calomide + 0.0051655 Siroheme + 0.00868943 Phosphatidylglycerol dioctadecanoyl + 0.00868943 Stearoylcardiolipin (B. subtilis) + 0.00868943 Diisoheptadecanoylphosphatidylglycerol + 0.00868943 Isoheptadecanoylcardiolipin (B. subtilis) + 0.00868943 Dianteisoheptadecanoylphosphatidylglycerol + 0.00868943 Anteisoheptadecanoylcardiolipin (B. subtilis) + 0.00868943 phosphatidylethanolamine dioctadecanoyl + 0.00868943 Dianteisoheptadecanoylphosphatidylethanolamine + 0.00868943 Diisoheptadecanoylphosphatidylethanolamine + 0.00189232 tcam + 0.00189232 Peptidoglycan polymer (n subunits) + 0.00189232 Stearoyllipoteichoic acid (n=24), linked, glucose substituted + 0.00189232 Isoheptadecanoyllipoteichoic acid (n=24), linked, glucose substituted + 0.00189232 Anteisoheptadecanoyllipoteichoic acid (n=24), linked, glucose substituted + 0.00189232 Stearoyllipoteichoic acid (n=24), linked, N-acetyl-D-glucosamine + 0.00189232 Isoheptadecanoyllipoteichoic acid (n=24), linked, N-acetyl-D-glucosamine + 0.00189232 Anteisoheptadecanoyllipoteichoic acid (n=24), linked, N-acetyl-D-glucosamine + 0.00189232 Stearoyllipoteichoic acid (n=24), linked, D-alanine substituted + 0.00189232 Isoheptadecanoyllipoteichoic acid (n=24), linked, D-alanine substituted + 0.00189232 Anteisoheptadecanoyllipoteichoic acid (n=24), linked, D-alanine substituted => 0.285899 PPi + 41.2497 Phosphate + 41.257 H+ + 41.257 ADP + 0.00756929 Peptidoglycan polymer (n-1 subunits) + 0.0051655 apo-ACP + 0.0051655 Dimethylbenzimidazole + 0.0051655 Cobinamide + Biomass